Phenylalanine, tyrosine and tryptophan biosynthesis in Zunongwangia profunda (strain DSM 18752 / CCTCC AB 206139 / SM-A87)
Subsystem of Path2Models BMID000000141111, a genome-scale metabolic model of Zunongwangia profunda (strain DSM 18752 / CCTCC AB 206139 / SM-A87). It holds 29 reactions and 21 genes.
The model assigns no subsystems; reactions are grouped by the KEGG pathway of their KEGG reaction, so a group may be only a fragment of its pathway. Arrows are two-way because the pipeline did not curate directions.

1. L-serine hydro-lyase [adding 1-C-(indol-3-yl)glycerol 3-phosphate; L-tryptophan and glyceraldehyde-3-phosphate-forming], EC 4.2.1.20
   H2O + D-glyceraldehyde 3-phosphate + L-tryptophan zwitterion <-> L-serine + (1S,2R)-1-C-(indol-3-yl)glycerol 3-phosphate(2-)  (intracellular)
   Genes: trpA or trpB

2. (1S,2R)-1-C-(indol-3-yl)glycerol 3-phosphate D-glyceraldehyde-3-phosphate-lyase, EC 4.1.2.8, 4.2.1.20
   indole + D-glyceraldehyde 3-phosphate <-> (1S,2R)-1-C-(indol-3-yl)glycerol 3-phosphate(2-)  (intracellular)
   Genes: trpA

3. 1-(2-Carboxyphenylamino)-1-deoxy-D-ribulose-5-phosphate carboxy-lyase(cyclizing), EC 4.1.1.48
   H(+) + 1-(2-carboxylatophenylamino)-1-deoxy-D-ribulose 5-phosphate(3-) <-> CO(2) + H2O + (1S,2R)-1-C-(indol-3-yl)glycerol 3-phosphate(2-)  (intracellular)
   Genes: trpC

4. prephenate hydro-lyase (decarboxylating; phenylpyruvate-forming), EC 1.3.1.12, 4.2.1.51, 4.2.1.91
   H(+) + prephenate <-> CO(2) + H2O + keto-phenylpyruvate  (intracellular)
   Genes: ZPR_RS16695

5. L-arogenate hydro-lyase (decarboxylating; L-phenylalanine-forming), EC 4.2.1.51, 4.2.1.91
   H(+) + L-arogenate(1-) <-> CO(2) + H2O + L-phenylalanine  (intracellular)
   Genes: ZPR_RS16695

6. Prephenate:NAD+ oxidoreductase(decarboxylating), EC 1.3.1.12, 1.3.1.43, 1.3.1.52
   prephenate + NAD(+) <-> NADH(2-) + CO(2) + 3-(4-hydroxyphenyl)pyruvate  (intracellular)
   Genes: ZPR_RS16685

7. L-tyrosine:2-oxoglutarate aminotransferase, EC 2.6.1.1, 2.6.1.5, 2.6.1.57, 2.6.1.9
   2-oxoglutarate + L-tyrosine zwitterion <-> 3-(4-hydroxyphenyl)pyruvate + L-glutamate  (intracellular)
   Genes: ZPR_RS04510 or ZPR_RS17695 or hisC or ZPR_RS12455

8. Prephenate:NADP+ oxidoreductase(decarboxylating), EC 1.3.1.13, 1.3.1.43
   CO(2) + 3-(4-hydroxyphenyl)pyruvate + NADPH <-> NADP(+) + prephenate  (intracellular)
   Genes: ZPR_RS16685

9. Shikimate:NADP+ 3-oxidoreductase, EC 1.1.1.25, 1.1.1.282
   H(+) + NADPH + 3-Dehydroshikimate <-> NADP(+) + shikimate  (intracellular)
   Genes: ZPR_RS07905

10. ATP:shikimate 3-phosphotransferase, EC 2.7.1.71
   H(+) + 3-phosphoshikimate + ADP <-> ATP + shikimate  (intracellular)
   Genes: ZPR_RS04270

11. Shikimate:pyrroloquinoline-quinone 3-oxidoreductase, EC 1.1.5.8, 1.1.99.25
   3-Dehydroshikimate + pyrroloquinoline quinol(3-) <-> pyrroloquinoline quinone + shikimate  (intracellular)
   Genes: ZPR_RS07905

12. shikimate:NAD+ 3-oxidoreductase, EC 1.1.1.-, 1.1.1.25, 1.1.1.282
   H(+) + NADH(2-) + 3-Dehydroshikimate <-> shikimate + NAD(+)  (intracellular)
   Genes: ZPR_RS07905

13. L-phenylalanine:NAD+ oxidoreductase (deaminating), EC 1.4.1.20, 1.4.1.9
   H2O + NAD(+) + L-phenylalanine <-> H(+) + NADH(2-) + NH4(+) + keto-phenylpyruvate  (intracellular)
   Genes: ZPR_RS04510 or hisC or ZPR_RS12455 or ZPR_RS17695

14. chorismate pyruvate-lyase (amino-accepting; anthranilate-forming), EC 4.1.3.27
   H(+) + anthranilate + H2O + pyruvate <-> NH4(+) + chorismate(2-)  (intracellular)
   Genes: ZPR_RS04000 or ZPR_RS04005

15. 5-O-(1-Carboxyvinyl)-3-phosphoshikimate phosphate-lyase (chorismate-forming), EC 4.2.3.5
   chorismate(2-) + phosphate <-> 5-O-(1-carboxylatovinyl)-3-phosphonatoshikimate  (intracellular)
   Genes: aroC

16. Phosphoenolpyruvate:3-phosphoshikimate 5-O-(1-carboxyvinyl)-transferase, EC 2.5.1.19
   3-phosphoshikimate + phosphoenolpyruvate <-> 5-O-(1-carboxylatovinyl)-3-phosphonatoshikimate + phosphate  (intracellular)
   Genes: aroA

17. Chorismate pyruvate-lyase (amino-accepting), EC 4.1.3.27
   H(+) + anthranilate + pyruvate + L-glutamate <-> chorismate(2-) + L-glutamine zwitterion  (intracellular)
   Genes: ZPR_RS04000 or ZPR_RS04005

18. Chorismate pyruvatemutase, EC 5.4.99.5
   chorismate(2-) <-> prephenate  (intracellular)
   Genes: ZPR_RS16680

19. L-Phenylalanine:oxygen oxidoreductase (deaminating), EC 1.4.3.2
   H2O + dioxygen + L-phenylalanine <-> NH4(+) + keto-phenylpyruvate + hydrogen peroxide  (intracellular)
   Genes: ZPR_RS04510 or hisC or ZPR_RS12455 or ZPR_RS17695

20. L-Tyrosine:oxygen oxidoreductase (deaminating), EC 1.4.3.2
   H(+) + H2O + dioxygen + L-tyrosine zwitterion <-> H(+) + NH4(+) + 3-(4-hydroxyphenyl)pyruvate + hydrogen peroxide  (intracellular)
   Genes: ZPR_RS04510 or hisC or ZPR_RS12455 or ZPR_RS17695

21. L-tyrosine:pyruvate aminotransferase, EC 2.6.1.58
   pyruvate + L-tyrosine zwitterion <-> 3-(4-hydroxyphenyl)pyruvate + L-alanine zwitterion  (intracellular)
   Genes: ZPR_RS04510 or hisC or ZPR_RS12455 or ZPR_RS17695

22. L-phenylalanine:pyruvate aminotransferase, EC 2.6.1.58
   pyruvate + L-phenylalanine <-> keto-phenylpyruvate + L-alanine zwitterion  (intracellular)
   Genes: ZPR_RS04510 or hisC or ZPR_RS12455 or ZPR_RS17695

23. L-Phenylalanine:2-oxoglutarate aminotransferase, EC 2.6.1.1, 2.6.1.24, 2.6.1.42, 2.6.1.5, 2.6.1.57, 2.6.1.58, 2.6.1.60, 2.6.1.7, 2.6.1.9
   2-oxoglutarate + L-phenylalanine <-> keto-phenylpyruvate + L-glutamate  (intracellular)
   Genes: hisC or ZPR_RS12455 or ZPR_RS04510 or ZPR_RS17695

24. L-Phenylalanine,tetrahydrobiopterin:oxygen oxidoreductase (4-hydroxylating), EC 1.14.16.1
   5,6,7,8-tetrahydrobiopterin + dioxygen + L-phenylalanine <-> H2O + D-erythro-7,8-dihydrobiopterin + L-tyrosine zwitterion  (intracellular)
   Genes: ZPR_RS03805

25. L-serine hydro-lyase (adding indole; L-tryptophan-forming), EC 4.2.1.122, 4.2.1.20
   H2O + L-tryptophan zwitterion <-> indole + L-serine  (intracellular)
   Genes: trpB or trpA

26. N-(5-Phospho-D-ribosyl)anthranilate:pyrophosphate phosphoribosyl-transferase, EC 2.4.2.18
   anthranilate + 5-phosphoribosyl diphosphate <-> diphosphate(3-) + N-(5-phosphonato-beta-D-ribosyl)anthranilate  (intracellular)
   Genes: trpD

27. N-(5-Phospho-beta-D-ribosyl)anthranilate ketol-isomerase, EC 5.3.1.24
   N-(5-phosphonato-beta-D-ribosyl)anthranilate <-> 1-(2-carboxylatophenylamino)-1-deoxy-D-ribulose 5-phosphate(3-)  (intracellular)
   Genes: ZPR_RS03985

28. 3-Dehydroquinate hydro-lyase, EC 4.2.1.10
   H2O + 3-Dehydroshikimate <-> (-)-3-dehydroquinate  (intracellular)
   Genes: aroQ

29. 2-Dehydro-3-deoxy-D-arabino-heptonate 7-phosphate phosphate-lyase (cyclyzing), EC 4.2.3.4, 4.6.1.3
   (-)-3-dehydroquinate + phosphate <-> 7-phospho-2-dehydro-3-deoxy-D-arabino-heptonate  (intracellular)
   Genes: aroB